AGORA2 Escherichia coli O104 H4 str 11 4522: Zeatin biosynthesis
Organism: Escherichia coli O104 H4 str 11 4522
3 reactions and 4 genes.

reaction | equation | compartment | EC | gene rule | PMID
2-Isopentenyl-diphosphate:ATP delta2-isopentenyltransferase | ATP + Dimethylallyl diphosphate + H+ <-> Isopentenyladenosine-5-triphosphate + Diphosphate | cytosol | - | WP_000764731.1 or WP_000259029.1 or EUIG_RS15865 | -
O-Acetyl-L-serine acetate-lyase (adding N6-substituted adenine) | O-Acetyl-L-serine + trans-Zeatin <-> Acetate + H+ + Lupinate | cytosol | - | WP_001082240.1 | -
2-Isopentenyl-diphosphate:ADP delta2-isopentenyltransferase | ADP + Dimethylallyl diphosphate + H+ <-> Isopnetenyladenosine-5-diphosphate + Diphosphate | cytosol | - | WP_000259029.1 or WP_000764731.1 or EUIG_RS15865 | -

Genes: WP_000764731.1, WP_000259029.1, EUIG_RS15865, WP_001082240.1